Formaldehyde assimilation: Ribulose monophosphate pathway in Shigella dysenteriae M131649
Subsystem of Shigella_dysenteriae_M131649_SEED_model (yw595/SEED), a genome-scale metabolic model of Shigella dysenteriae M131649. It holds 10 reactions and 10 genes.

reaction | equation | compartment | EC | gene rule | PMID
D-Glucose-6-phosphate ketol-isomerase | D-glucose-6-phosphate <-> D-fructose-6-phosphate | cytosol | 5.3.1.9 | peg.1704 | -
L-Glutamine:D-fructose-6-phosphate aminotransferase (hexose | L-Glutamine + D-fructose-6-phosphate <-> L-Glutamate + D-Glucosamine phosphate | cytosol | 2.6.1.16 | peg.1522 | -
D-Glucosamine-6-phosphate ketol-isomerase(deaminating) | H2O + D-Glucosamine phosphate -> NH3 + D-fructose-6-phosphate | cytosol | 3.5.99.6 | peg.4237 | -
beta-D-Glucose 6-phosphate ketol-isomerase | beta-D-Glucose 6-phosphate <-> D-fructose-6-phosphate | cytosol | 5.3.1.9 | peg.1704 | -
D-Glucose-6-phosphate:NADP+ 1-oxoreductase | NADP + D-glucose-6-phosphate <-> NADPH + H+ + 6-phospho-D-glucono-1-5-lactone | cytosol | 1.1.1.363, 1.1.1.49 | peg.107 | -
6-Phospho-D-glucono-1,5-lactone lactonohydrolase | H2O + 6-phospho-D-glucono-1-5-lactone <-> H+ + 6-Phospho-D-gluconate | cytosol | 3.1.1.31 | peg.170 | -
6-Phospho-D-gluconate hydro-lyase | 6-Phospho-D-gluconate -> H2O + 2-Keto-3-deoxy-6-phosphogluconate | cytosol | 4.2.1.12 | peg.106 | -
2-dehydro-3-deoxy-D-gluconate-6-phosphate | 2-Keto-3-deoxy-6-phosphogluconate <-> Pyruvate + Glyceraldehyde3-phosphate | cytosol | 4.1.2.-, 4.1.2.14 | peg.105 | -
D-Fructose-1,6-bisphosphate D-glyceraldehyde-3-phosphate-lyase | D-fructose-1,6-bisphosphate <-> Glycerone-phosphate + Glyceraldehyde3-phosphate | cytosol | 4.1.2.13 | (peg.3396) or (peg.3966) | -
6-Phospho-D-gluconate:NADP+ 2-oxidoreductase (decarboxylating) | NADP + 6-Phospho-D-gluconate -> NADPH + CO2 + D-Ribulose5-phosphate | cytosol | 1.1.1.351, 1.1.1.44 | peg.3057 | -

Genes: peg.1704, peg.107, peg.3396, peg.3966, peg.1522, peg.106, peg.3057, peg.105, peg.170, peg.4237